A KEGG organism pathway
Organism: Shewanella oncorhynchi (Prokaryotes > Bacteria > other Gammaproteobacteria > Shewanella) (part 8 of 8)
Derived from the reference map by orthology, which does not show that the pathway is active here.

Further reactions:
  R-S-Cysteinylglycine <=> S-Substituted L-cysteine. R-S-Cysteinylglycine + H2O <=> S-Substituted L-cysteine + Glycine (R04951, EC 3.4.11.1, 3.4.11.2, 3.4.11.23, 3.4.13.-). Catalysed by leucyl aminopeptidase: pepA, RA178_17260, RA178_17730; aminopeptidase N: pepN; dipeptidase D: RA178_17265; PepB aminopeptidase: pepB.
  Glutathione disulfide <=> Glutathione. 2 Glutathione + NADP+ <=> Glutathione disulfide + NADPH + H+ (R00115, EC 1.8.1.7). Catalysed by glutathione reductase (NADPH): gorA (RA178_21620).
  Glutathione disulfide <=> Glutathione. Hydrogen peroxide + 2 Glutathione <=> Glutathione disulfide + 2 H2O (R00274, EC 1.11.1.9). Catalysed by glutathione peroxidase: RA178_06835, RA178_15520.
  Glutathione disulfide <=> Glutathione. 2 Glutathione + ROOH <=> Glutathione disulfide + H2O + ROH (R12578, EC 1.11.1.27). Catalysed by glutaredoxin/glutathione-dependent peroxiredoxin: RA178_21430.
  Tetrathionate <=> Thiosulfate. Tetrathionate + 2 e- <=> 2 Thiosulfate (R10150). Catalysed by tetrathionate reductase subunit A: RA178_18850; tetrathionate reductase subunit B: RA178_18840; tetrathionate reductase subunit C: nrfD (RA178_18845).
  Nitroalkane <=> Nitrite. Ethylnitronate + Oxygen + Reduced FMN <=> Acetaldehyde + Nitrite + FMN + H2O (R00025, EC 1.13.12.16). Catalysed by nitronate monooxygenase: RA178_19560.
  Peptide <=> L-Proline. Peptide + H2O <=> L-Proline + Peptide (R00135, EC 3.4.11.5). Catalysed by proline iminopeptidase: RA178_01755.
  (R)-Malate <=> Pyruvate. (R)-Malate + NAD+ <=> Pyruvate + CO2 + NADH + H+ (R00215, EC 1.1.1.83). Catalysed by tartrate dehydrogenase/decarboxylase / D-malate dehydrogenase: RA178_04780.
  4-Hydroxy-2-oxoglutarate <=> Glyoxylate. 4-Hydroxy-2-oxoglutarate <=> Pyruvate + Glyoxylate (R00470, EC 4.1.3.42). Catalysed by 2-dehydro-3-deoxyphosphogluconate aldolase / (4S)-4-hydroxy-2-oxoglutarate aldolase: RA178_11835.
  L-Asparagine <=> L-Aspartate. L-Asparagine + H2O <=> L-Aspartate + Ammonia (R00485, EC 3.5.1.1). Catalysed by L-asparaginase: ansB (RA178_03040), ansA (RA178_11075); L-asparaginase / beta-aspartyl-peptidase: RA178_12725.
  L-Asparagine <=> L-Aspartate. ATP + L-Aspartate + L-Glutamine + H2O <=> AMP + Diphosphate + L-Asparagine + L-Glutamate (R00578, EC 6.3.5.4). Catalysed by asparagine synthase (glutamine-hydrolysing): asnB (RA178_13810).
  ITP <=> IDP. ITP + H2O <=> IDP + Orthophosphate (R00719, EC 3.6.1.73). Catalysed by inosine/xanthosine triphosphatase: yjjX (RA178_17940).
  ITP <=> IMP. ITP + H2O <=> IMP + Diphosphate (R00720, EC 3.6.1.66). Catalysed by XTP/dITP diphosphohydrolase: rdgB; nucleoside triphosphate diphosphatase: mazG.
  ITP <=> IDP. ATP + IDP <=> ADP + ITP (R00722, EC 2.7.4.6). Catalysed by nucleoside-diphosphate kinase: ndk.
  Ethanol <=> Acetaldehyde. Ethanol + NAD+ <=> Acetaldehyde + NADH + H+ (R00754, EC 1.1.1.1). Catalysed by S-(hydroxymethyl)glutathione dehydrogenase / alcohol dehydrogenase: RA178_10780; acetaldehyde dehydrogenase / alcohol dehydrogenase: adhE; alcohol dehydrogenase: yiaY.
  D-Ribose <=> D-Ribose 5-phosphate. ATP + D-Ribose <=> ADP + D-Ribose 5-phosphate (R01051, EC 2.7.1.15). Catalysed by ribokinase: rbsK (RA178_18390).
  ADP-ribose <=> D-Ribose 5-phosphate. ADP-ribose + H2O <=> AMP + D-Ribose 5-phosphate (R01054, EC 3.6.1.13, 3.6.1.-). Catalysed by ADP-ribose diphosphatase: nudF (RA178_03830); ADP compounds hydrolase: nudE (RA178_00900).
  Butanal <=> Butanoyl-CoA. Butanal + CoA + NAD+ <=> Butanoyl-CoA + NADH + H+ (R01172, EC 1.2.1.10). Catalysed by acetaldehyde dehydrogenase / alcohol dehydrogenase: adhE.
  O-Acetyl-L-homoserine <=> L-Homocysteine. O-Acetyl-L-homoserine + Hydrogen sulfide <=> L-Homocysteine + Acetate (R01287, EC 2.5.1.49). Catalysed by O-acetylhomoserine (thiol)-lyase: RA178_17380.
  5-Methylcytosine <=> Thymine. 5-Methylcytosine + H2O <=> Thymine + Ammonia (R01411, EC 3.5.4.1). Catalysed by cytosine/creatinine deaminase: RA178_06545.
  Cob(I)alamin <=> Cobamide coenzyme. ATP + Cob(I)alamin <=> Triphosphate + Cobamide coenzyme (R01492, EC 2.5.1.17). Catalysed by cob(I)alamin adenosyltransferase: cobO.
  Deoxycytidine <=> dCMP. dCMP + H2O <=> Deoxycytidine + Orthophosphate (R01664, EC 3.1.3.5, 3.1.3.89, 3.1.3.-). Catalysed by 5'-nucleotidase: RA178_06970; 5'-nucleotidase: RA178_13790; 5'/3'-nucleotidase: surE; 5'-deoxynucleotidase: yfbR; pyrimidine 5'-nucleotidase: yjjG; 5'-nucleotidase / UDP-sugar diphosphatase: ushA.
  Pyridoxal <=> Pyridoxamine. Pyridoxamine + H2O + Oxygen <=> Pyridoxal + Ammonia + Hydrogen peroxide (R01710, EC 1.4.3.5). Catalysed by pyridoxamine 5'-phosphate oxidase: pdxH.
  Pyridoxal <=> Pyridoxine. Pyridoxine + Oxygen <=> Pyridoxal + Hydrogen peroxide (R01711, EC 1.4.3.5). Catalysed by pyridoxamine 5'-phosphate oxidase: pdxH.
  (R)-S-Lactoylglutathione <=> (R)-Lactate. (R)-S-Lactoylglutathione + H2O <=> Glutathione + (R)-Lactate (R01736, EC 3.1.2.6). Catalysed by hydroxyacylglutathione hydrolase: RA178_08330, gloB (RA178_12465).
  O-Acetyl-L-homoserine <=> L-Homoserine. Acetyl-CoA + L-Homoserine <=> CoA + O-Acetyl-L-homoserine (R01776, EC 2.3.1.31). Catalysed by homoserine O-succinyltransferase/O-acetyltransferase: metA.
  D-Glucosamine <=> D-Glucosamine 6-phosphate. ATP + D-Glucosamine <=> ADP + D-Glucosamine 6-phosphate (R01961, EC 2.7.1.8). Catalysed by glucosamine kinase: RA178_16575.
  O-Acetyl-L-homoserine <=> L-Homocysteine. O-Acetyl-L-homoserine + Thiosulfate + Thioredoxin + H+ <=> L-Homocysteine + Sulfite + Thioredoxin disulfide + Acetate (R02026). Catalysed by cystathionine gamma-synthase: metB; O-acetylhomoserine (thiol)-lyase: RA178_17380.
  Mannitol <=> D-Mannitol 1-phosphate. D-Mannitol 1-phosphate + H2O <=> Mannitol + Orthophosphate (R02167, EC 3.1.3.22). Catalysed by mannitol-1-/sugar-/sorbitol-6-/2-deoxyglucose-6-phosphatase: hxpB (RA178_19775).
  (S)-Lactaldehyde <=> Methylglyoxal. (S)-Lactaldehyde + NAD+ <=> Methylglyoxal + NADH + H+ (R10715, EC 1.1.1.6). Catalysed by glycerol dehydrogenase: RA178_04750.
  Arachidonate <=> Phosphatidylcholine. Phosphatidylcholine + H2O <=> 1-Acyl-sn-glycero-3-phosphocholine + Arachidonate (R01317, EC 3.1.1.4). Catalysed by phospholipase A1/A2: RA178_04490.
  Nicotinamide-beta-riboside <=> Nicotinamide. Nicotinamide-beta-riboside + Orthophosphate <=> Nicotinamide + alpha-D-Ribose 1-phosphate (R02294, EC 2.4.2.1). Catalysed by purine-nucleoside phosphorylase: xapA; purine-nucleoside phosphorylase: deoD.
  Nicotinamide-beta-riboside <=> Nicotinamide D-ribonucleotide. Nicotinamide D-ribonucleotide + H2O <=> Nicotinamide-beta-riboside + Orthophosphate (R02323, EC 3.1.3.5). Catalysed by 5'-nucleotidase: RA178_06970; 5'-nucleotidase: RA178_13790; 5'/3'-nucleotidase: surE; 5'-nucleotidase / UDP-sugar diphosphatase: ushA.
  Nicotinamide D-ribonucleotide <=> NAD+. NAD+ + H2O <=> AMP + Nicotinamide D-ribonucleotide (R00103, EC 3.6.1.9). Catalysed by nucleoside triphosphate diphosphatase: mazG.
  Nicotinamide D-ribonucleotide <=> NAD+. ATP + Nicotinamide D-ribonucleotide <=> Diphosphate + NAD+ (R00137, EC 2.7.7.18). Catalysed by nicotinate-nucleotide adenylyltransferase: nadD.
  Nicotinamide D-ribonucleotide <=> Nicotinamide. Nicotinamide D-ribonucleotide + Diphosphate <=> Nicotinamide + 5-Phospho-alpha-D-ribose 1-diphosphate (R01271, EC 2.4.2.12). Catalysed by nicotinamide phosphoribosyltransferase: RA178_08925.
  Nicotinamide D-ribonucleotide <=> Nicotinate D-ribonucleotide. Nicotinamide D-ribonucleotide + H2O <=> Nicotinate D-ribonucleotide + Ammonia (R02322, EC 3.5.1.42). Catalysed by nicotinamide-nucleotide amidase: RA178_20835.
  Deoxycytidine <=> Deoxyuridine. Deoxycytidine + H2O <=> Deoxyuridine + Ammonia (R02485, EC 3.5.4.5). Catalysed by cytidine deaminase: cdd.
  Deoxyuridine <=> dUMP. ATP + Deoxyuridine <=> ADP + dUMP (R02099, EC 2.7.1.21). Catalysed by thymidine kinase: RA178_07720.
  Deoxyuridine <=> dUMP. dUMP + H2O <=> Deoxyuridine + Orthophosphate (R02102, EC 3.1.3.5, 3.1.3.89, 3.1.3.-). Catalysed by 5'-nucleotidase: RA178_06970; 5'-nucleotidase: RA178_13790; 5'/3'-nucleotidase: surE; 5'-deoxynucleotidase: yfbR; pyrimidine 5'-nucleotidase: yjjG; 5'-nucleotidase / UDP-sugar diphosphatase: ushA.
  Deoxyuridine <=> Uracil. Deoxyuridine + Orthophosphate <=> Uracil + 2-Deoxy-D-ribose 1-phosphate (R02484, EC 2.4.2.3, 2.4.2.4, 2.4.2.1). Catalysed by uridine phosphorylase: udp; thymidine phosphorylase: deoA; purine-nucleoside phosphorylase: xapA; purine-nucleoside phosphorylase: deoD.
  (R)-S-Lactoylglutathione <=> Methylglyoxal. (R)-S-Lactoylglutathione <=> Glutathione + Methylglyoxal (R02530, EC 4.4.1.5). Catalysed by lactoylglutathione lyase: gloA (RA178_12020).
  beta-D-Fructose 6-phosphate <=> alpha-D-Glucose 6-phosphate. alpha-D-Glucose 6-phosphate <=> beta-D-Fructose 6-phosphate (R02740, EC 5.3.1.9). Catalysed by glucose-6-phosphate isomerase: pgi.
  2-Deoxy-D-ribose 1-phosphate <=> 2-Deoxy-D-ribose 5-phosphate (R02749, EC 5.4.2.7). Catalysed by phosphopentomutase: RA178_05665.
  2-Deoxy-D-ribose 5-phosphate <=> D-Glyceraldehyde 3-phosphate. 2-Deoxy-D-ribose 5-phosphate <=> D-Glyceraldehyde 3-phosphate + Acetaldehyde (R01066, EC 4.1.2.4). Catalysed by deoxyribose-phosphate aldolase: deoC (RA178_05655).
  2-Deoxy-D-ribose 5-phosphate <=> Deoxyribose. 2-Deoxy-D-ribose 5-phosphate + ADP <=> Deoxyribose + ATP (R02750, EC 2.7.1.15). Catalysed by ribokinase: rbsK.
  3-Oxoacyl-[acyl-carrier protein] <=> (3R)-3-Hydroxyacyl-[acyl-carrier protein]. (3R)-3-Hydroxyacyl-[acyl-carrier protein] + NADP+ <=> 3-Oxoacyl-[acyl-carrier protein] + NADPH + H+ (R02767, EC 1.1.1.100). Catalysed by 3-oxoacyl-[acyl-carrier protein] reductase: RA178_01825, fabG, RA178_14890, RA178_21520.
  (3R)-3-Hydroxyacyl-[acyl-carrier protein] <=> trans-2,3-Dehydroacyl-[acyl-carrier protein]. (3R)-3-Hydroxyacyl-[acyl-carrier protein] <=> trans-2,3-Dehydroacyl-[acyl-carrier protein] + H2O (R10208, EC 4.2.1.59). Catalysed by 3-hydroxyacyl-[acyl-carrier protein] dehydratase / trans-2-decenoyl-[acyl-carrier protein] isomerase: fabA; 3-hydroxyacyl-[acyl-carrier-protein] dehydratase: fabZ.
  UDP-N-acetylmuramoyl-L-alanine <=> UDP-N-acetylmuramoyl-L-alanyl-D-glutamate. ATP + UDP-N-acetylmuramoyl-L-alanine + D-Glutamate <=> ADP + Orthophosphate + UDP-N-acetylmuramoyl-L-alanyl-D-glutamate (R02783, EC 6.3.2.9). Catalysed by UDP-N-acetylmuramoylalanine--D-glutamate ligase: murD (RA178_02165).
  UDP-N-acetylmuramoyl-L-alanyl-gamma-D-glutamyl-L-lysine <=> UDPMurNAc(oyl-L-Ala-D-gamma-Glu-L-Lys-D-Ala-D-Ala). ATP + UDP-N-acetylmuramoyl-L-alanyl-gamma-D-glutamyl-L-lysine + D-Alanyl-D-alanine <=> ADP + Orthophosphate + UDPMurNAc(oyl-L-Ala-D-gamma-Glu-L-Lys-D-Ala-D-Ala) (R04573, EC 6.3.2.10). Catalysed by UDP-N-acetylmuramoyl-tripeptide--D-alanyl-D-alanine ligase: murF.
  UDPMurNAc(oyl-L-Ala-D-gamma-Glu-L-Lys-D-Ala-D-Ala) <=> MurAc(oyl-L-Ala-D-gamma-Glu-L-Lys-D-Ala-D-Ala)-diphospho-undecaprenol. UDPMurNAc(oyl-L-Ala-D-gamma-Glu-L-Lys-D-Ala-D-Ala) + di-trans,poly-cis-Undecaprenyl phosphate <=> UMP + MurAc(oyl-L-Ala-D-gamma-Glu-L-Lys-D-Ala-D-Ala)-diphospho-undecaprenol (R05629, EC 2.7.8.13). Catalysed by phospho-N-acetylmuramoyl-pentapeptide-transferase: mraY.
  MurAc(oyl-L-Ala-D-gamma-Glu-L-Lys-D-Ala-D-Ala)-diphospho-undecaprenol <=> Undecaprenyl-diphospho-N-acetylmuramoyl-(N-acetylglucosamine)-L-alanyl-gamma-D-glutamyl-L-lysyl-D-alanyl-D-alanine. MurAc(oyl-L-Ala-D-gamma-Glu-L-Lys-D-Ala-D-Ala)-diphospho-undecaprenol + UDP-N-acetyl-alpha-D-glucosamine <=> Undecaprenyl-diphospho-N-acetylmuramoyl-(N-acetylglucosamine)-L-alanyl-gamma-D-glutamyl-L-lysyl-D-alanyl-D-alanine + UDP (R05662, EC 2.4.1.227). Catalysed by UDP-N-acetylglucosamine--N-acetylmuramyl-(pentapeptide) pyrophosphoryl-undecaprenol N-acetylglucosamine transferase: murG.
  XTP <=> Xanthosine 5'-phosphate. XTP + H2O <=> Xanthosine 5'-phosphate + Diphosphate (R02720, EC 3.6.1.66). Catalysed by XTP/dITP diphosphohydrolase: rdgB.
  Pantetheine <=> Pantetheine 4'-phosphate. ATP + Pantetheine <=> ADP + Pantetheine 4'-phosphate (R02971, EC 2.7.1.33). Catalysed by type I pantothenate kinase: coaA.
  Leukotriene B4 <=> Leukotriene A4. Leukotriene A4 + H2O <=> Leukotriene B4 (R03057, EC 3.3.2.6). Catalysed by leukotriene-A4 hydrolase: RA178_08985, RA178_15525.
  UDP-N-acetylmuramoyl-L-alanine <=> UDP-N-acetylmuramate. ATP + UDP-N-acetylmuramate + L-Alanine <=> ADP + Orthophosphate + UDP-N-acetylmuramoyl-L-alanine (R03193, EC 6.3.2.8). Catalysed by UDP-N-acetylmuramate--alanine ligase: murC (RA178_02180).
  O-Acetyl-L-homoserine <=> L-Cystathionine. O-Acetyl-L-homoserine + L-Cysteine <=> L-Cystathionine + Acetate (R03217, EC 2.5.1.48). Catalysed by cystathionine gamma-synthase: metB.
  2-Carboxy-2,5-dihydro-5-oxofuran-2-acetate <=> 2-Oxo-2,3-dihydrofuran-5-acetate. 2-Carboxy-2,5-dihydro-5-oxofuran-2-acetate <=> 2-Oxo-2,3-dihydrofuran-5-acetate + CO2 (R03470, EC 4.1.1.44). Catalysed by 4-carboxymuconolactone decarboxylase: RA178_00460, RA178_03205.
  2',3'-Cyclic AMP <=> 3'-AMP. 2',3'-Cyclic AMP + H2O <=> 3'-AMP (R03537, EC 3.1.4.16). Catalysed by 2',3'-cyclic-nucleotide 2'-phosphodiesterase / 3'-nucleotidase: RA178_08745.
  3'-AMP <=> Adenosine. 3'-AMP + H2O <=> Adenosine + Orthophosphate (R01562, EC 3.1.3.6). Catalysed by 2',3'-cyclic-nucleotide 2'-phosphodiesterase / 3'-nucleotidase: RA178_08745; 5'/3'-nucleotidase: surE.
  2',3'-Cyclic UMP <=> 3'-UMP. 2',3'-Cyclic UMP + H2O <=> 3'-UMP (R03538, EC 3.1.4.16). Catalysed by 2',3'-cyclic-nucleotide 2'-phosphodiesterase / 3'-nucleotidase: RA178_08745.
  3'-UMP <=> Uridine. 3'-UMP + H2O <=> Uridine + Orthophosphate (R01877, EC 3.1.3.6). Catalysed by 2',3'-cyclic-nucleotide 2'-phosphodiesterase / 3'-nucleotidase: RA178_08745; 5'/3'-nucleotidase: surE.
  Carbamate <=> Carbamoyl phosphate. ATP + Carbamate <=> ADP + Carbamoyl phosphate (R01395, EC 6.3.5.5). Catalysed by carbamoyl-phosphate synthase large subunit: carB; carbamoyl-phosphate synthase small subunit: carA.
  L-Selenocysteine <=> L-Alanine + Hydrogen selenide. L-Selenocysteine + Reduced acceptor <=> Hydrogen selenide + L-Alanine + Acceptor (R03599, EC 4.4.1.16). Catalysed by cysteine desulfurase / selenocysteine lyase: RA178_18040.
  Hydrogen selenide <=> Selenophosphoric acid. ATP + Hydrogen selenide + H2O <=> AMP + Selenophosphoric acid + Orthophosphate (R03595, EC 2.7.9.3). Catalysed by selenide, water dikinase: selD (RA178_00935).
  Selenophosphoric acid <=> L-Selenocysteinyl-tRNA(Sec). L-Seryl-tRNA(Sec) + Selenophosphoric acid <=> L-Selenocysteinyl-tRNA(Sec) + Orthophosphate (R08219, EC 2.9.1.1). Catalysed by L-seryl-tRNA(Ser) seleniumtransferase: selA (RA178_00555).
  Linoleate <=> Phosphatidylcholine. Phosphatidylcholine + H2O <=> 1-Acyl-sn-glycero-3-phosphocholine + Linoleate (R07064, EC 3.1.1.4). Catalysed by phospholipase A1/A2: RA178_04490.
  Glutaminyl-tRNA <=> L-Glutamine. ATP + L-Glutamine + tRNA(Gln) <=> AMP + Diphosphate + Glutaminyl-tRNA (R03652, EC 6.1.1.18). Catalysed by glutaminyl-tRNA synthetase: glnS (RA178_14430).
  Phylloquinone <=> Phylloquinol. Phylloquinone + NADH + H+ <=> Phylloquinol + NAD+ (R03816, EC 1.6.5.2). Catalysed by NAD(P)H dehydrogenase (quinone): RA178_00445.
  2',3'-Cyclic CMP <=> 3'-CMP. 2',3'-Cyclic CMP + H2O <=> 3'-CMP (R03929, EC 3.1.4.16). Catalysed by 2',3'-cyclic-nucleotide 2'-phosphodiesterase / 3'-nucleotidase: RA178_08745.
  3'-CMP <=> Cytidine. 3'-CMP + H2O <=> Cytidine + Orthophosphate (R02370, EC 3.1.3.6). Catalysed by 2',3'-cyclic-nucleotide 2'-phosphodiesterase / 3'-nucleotidase: RA178_08745; 5'/3'-nucleotidase: surE.
  3-Hydroxyisovaleryl-CoA <=> 3-Methylcrotonyl-CoA. 3-Hydroxyisovaleryl-CoA <=> 3-Methylcrotonyl-CoA + H2O (R04137, EC 4.2.1.17). Catalysed by 3-hydroxyacyl-CoA dehydrogenase / enoyl-CoA hydratase / 3-hydroxybutyryl-CoA epimerase: fadJ; 3-hydroxyacyl-CoA dehydrogenase / enoyl-CoA hydratase / 3-hydroxybutyryl-CoA epimerase / enoyl-CoA isomerase: fadB.
  Globoside <=> alpha-D-Galactosyl-(1->4)-beta-D-galactosyl-(1->4)-beta-D-glucosyl-(1<->1)-ceramide. alpha-D-Galactosyl-(1->4)-beta-D-galactosyl-(1->4)-beta-D-glucosyl-(1<->1)-ceramide + N-Acetyl-D-galactosamine <=> Globoside + H2O (R04184, EC 3.2.1.52). Catalysed by hexosaminidase: RA178_15380, RA178_16580.
  (2S,3S)-3-Hydroxy-2-methylbutanoyl-CoA <=> 2-Methylacetoacetyl-CoA. (2S,3S)-3-Hydroxy-2-methylbutanoyl-CoA + NAD+ <=> 2-Methylacetoacetyl-CoA + NADH + H+ (R04203, EC 1.1.1.35). Catalysed by 3-hydroxyacyl-CoA dehydrogenase / enoyl-CoA hydratase / 3-hydroxybutyryl-CoA epimerase: fadJ; 3-hydroxyacyl-CoA dehydrogenase / enoyl-CoA hydratase / 3-hydroxybutyryl-CoA epimerase / enoyl-CoA isomerase: fadB.
  (2S,3S)-3-Hydroxy-2-methylbutanoyl-CoA <=> 2-Methylbut-2-enoyl-CoA. (2S,3S)-3-Hydroxy-2-methylbutanoyl-CoA <=> 2-Methylbut-2-enoyl-CoA + H2O (R04204, EC 4.2.1.17). Catalysed by 3-hydroxyacyl-CoA dehydrogenase / enoyl-CoA hydratase / 3-hydroxybutyryl-CoA epimerase: fadJ; 3-hydroxyacyl-CoA dehydrogenase / enoyl-CoA hydratase / 3-hydroxybutyryl-CoA epimerase / enoyl-CoA isomerase: fadB.
  N-Acetyl-D-galactosaminyl-(N-acetylneuraminyl)-D-galactosyl-D-glucosylceramide <=> GM3. N-Acetyl-D-galactosaminyl-(N-acetylneuraminyl)-D-galactosyl-D-glucosylceramide + H2O <=> GM3 + N-Acetyl-D-galactosamine (R04586, EC 3.2.1.52). Catalysed by hexosaminidase: RA178_15380, RA178_16580.
  L-Selenocysteine <=> L-Selenocystathionine. O-Phosphorylhomoserine + L-Selenocysteine <=> L-Selenocystathionine + Orthophosphate (R04944, EC 2.5.1.48). Catalysed by cystathionine gamma-synthase: metB.
  L-Selenocystathionine <=> Selenohomocysteine. L-Selenocystathionine + H2O <=> Selenohomocysteine + Ammonia + Pyruvate (R04941, EC 4.4.1.13). Catalysed by cysteine-S-conjugate beta-lyase: RA178_13240.
  Selenohomocysteine <=> L-Selenomethionine. Selenohomocysteine + 5-Methyltetrahydropteroyltri-L-glutamate <=> L-Selenomethionine + Tetrahydropteroyltri-L-glutamate (R09365, EC 2.1.1.13, 2.1.1.14). Catalysed by 5-methyltetrahydrofolate--homocysteine methyltransferase: metH; 5-methyltetrahydropteroyltriglutamate--homocysteine methyltransferase: RA178_06030, metE.
  L-Selenomethionine <=> Methaneselenol. L-Selenomethionine + H2O <=> Methaneselenol + Ammonia + 2-Oxobutanoate (R04770, EC 4.4.1.11). Catalysed by methionine-gamma-lyase: RA178_12715, megL.
  L-Selenomethionine <=> Selenomethionyl-tRNA(Met). ATP + L-Selenomethionine + tRNA(Met) <=> AMP + Diphosphate + Selenomethionyl-tRNA(Met) (R04773, EC 6.1.1.10). Catalysed by methionyl-tRNA synthetase: metG (RA178_10200).
  L-Selenocysteine <=> L-Selenocystathionine. O-Succinyl-L-homoserine + L-Selenocysteine <=> L-Selenocystathionine + Succinate (R04946, EC 2.5.1.48). Catalysed by cystathionine gamma-synthase: metB.
  GA2 <=> Lactosylceramide. GA2 + H2O <=> Lactosylceramide + N-Acetyl-D-galactosamine (R03492, EC 3.2.1.52). Catalysed by hexosaminidase: RA178_15380, RA178_16580.
  2',3'-Cyclic GMP <=> Guanosine 3'-phosphate. 2',3'-Cyclic GMP + H2O <=> Guanosine 3'-phosphate (R05135, EC 3.1.4.16). Catalysed by 2',3'-cyclic-nucleotide 2'-phosphodiesterase / 3'-nucleotidase: RA178_08745.
  Guanosine 3'-phosphate <=> Guanosine. Guanosine 3'-phosphate + H2O <=> Guanosine + Orthophosphate (R02148, EC 3.1.3.6). Catalysed by 2',3'-cyclic-nucleotide 2'-phosphodiesterase / 3'-nucleotidase: RA178_08745; 5'/3'-nucleotidase: surE.
  trans-3-Chloroallyl aldehyde <=> trans-3-Chloro-2-propene-1-ol. trans-3-Chloro-2-propene-1-ol + NAD+ <=> trans-3-Chloroallyl aldehyde + NADH + H+ (R05233, EC 1.1.1.1). Catalysed by S-(hydroxymethyl)glutathione dehydrogenase / alcohol dehydrogenase: RA178_10780; acetaldehyde dehydrogenase / alcohol dehydrogenase: adhE; alcohol dehydrogenase: yiaY.
  cis-3-Chloroallyl aldehyde <=> cis-3-Chloro-2-propene-1-ol. cis-3-Chloro-2-propene-1-ol + NAD+ <=> cis-3-Chloroallyl aldehyde + NADH + H+ (R05234, EC 1.1.1.1). Catalysed by S-(hydroxymethyl)glutathione dehydrogenase / alcohol dehydrogenase: RA178_10780; acetaldehyde dehydrogenase / alcohol dehydrogenase: adhE; alcohol dehydrogenase: yiaY.
  cis-2-Chloro-4-carboxymethylenebut-2-en-1,4-olide <=> 2-Chloromaleylacetate. cis-2-Chloro-4-carboxymethylenebut-2-en-1,4-olide + H2O <=> 2-Chloromaleylacetate (R05511, EC 3.1.1.45). Catalysed by carboxymethylenebutenolidase: RA178_04650, RA178_17690.
  Reduced riboflavin <=> Riboflavin. Reduced riboflavin + NADP+ <=> Riboflavin + NADPH + H+ (R05707, EC 1.5.1.41). Catalysed by NAD(P)H-flavin reductase: fre.
  L-Allothreonine <=> Glycine. L-Allothreonine <=> Glycine + Acetaldehyde (R06171, EC 4.1.2.48). Catalysed by threonine aldolase: ltaE.
  (R,R)-Tartaric acid <=> 2-Hydroxy-3-oxosuccinate. (R,R)-Tartaric acid + NAD+ <=> 2-Hydroxy-3-oxosuccinate + NADH + H+ (R06180, EC 1.1.1.93). Catalysed by tartrate dehydrogenase/decarboxylase / D-malate dehydrogenase: RA178_04780.
  1-(1-Alkenyl)-sn-glycero-3-phosphoethanolamine <=> O-1-Alk-1-enyl-2-acyl-sn-glycero-3-phosphoethanolamine. O-1-Alk-1-enyl-2-acyl-sn-glycero-3-phosphoethanolamine + H2O <=> 1-(1-Alkenyl)-sn-glycero-3-phosphoethanolamine + Carboxylate (R07379, EC 3.1.1.4). Catalysed by phospholipase A1/A2: RA178_04490.
  4-Fluoromuconolactone <=> 2-Maleylacetate. 4-Fluoromuconolactone + H2O <=> 2-Maleylacetate + Hydrofluoric acid (R08121, EC 3.1.1.45). Catalysed by carboxymethylenebutenolidase: RA178_04650, RA178_17690.
  Reduced riboflavin <=> Riboflavin. Reduced riboflavin + NAD+ <=> Riboflavin + NADH + H+ (R09750, EC 1.5.1.41). Catalysed by NAD(P)H-flavin reductase: fre.
  Propane-1,2-diol <=> Hydroxyacetone. Propane-1,2-diol + NAD+ <=> Hydroxyacetone + NADH + H+ (R10717, EC 1.1.1.6). Catalysed by glycerol dehydrogenase: RA178_04750.
  (S)-2-Aminobutanoate <=> 2-Oxobutanoate. (S)-2-Aminobutanoate + 2-Oxoglutarate <=> 2-Oxobutanoate + L-Glutamate (R10991, EC 2.6.1.42). Catalysed by branched-chain amino acid aminotransferase: RA178_01615.
  (S)-2-Aminobutanoate <=> gamma-L-Glutamyl-L-2-aminobutyrate. ATP + L-Glutamate + (S)-2-Aminobutanoate <=> ADP + Orthophosphate + gamma-L-Glutamyl-L-2-aminobutyrate (R10993, EC 6.3.2.2). Catalysed by glutamate---cysteine ligase: gshA.
  gamma-L-Glutamyl-L-2-aminobutyrate <=> Ophthalmate. ATP + gamma-L-Glutamyl-L-2-aminobutyrate + Glycine <=> ADP + Orthophosphate + Ophthalmate (R10994, EC 6.3.2.3). Catalysed by glutathione synthase: gshB.
  H. pylori KDO2-lipid IVA <=> Stearoyl-KDO2-lipid IVA. Octadecanoyl-[acyl-carrier protein] + H. pylori KDO2-lipid IVA <=> Stearoyl-KDO2-lipid IVA + Acyl-carrier protein (R12193, EC 2.3.1.-). Catalysed by Kdo2-lipid IVA lauroyltransferase/acyltransferase: RA178_04420.
  Acyl-[acyl-carrier protein] <=> Acyl phosphate. Acyl-[acyl-carrier protein] + Orthophosphate <=> Acyl phosphate + Acyl-carrier protein (R12240, EC 2.3.1.274). Catalysed by phosphate acyltransferase: plsX (RA178_13875).
  Acyl-[acyl-carrier protein] + Malonyl-[acyl-carrier protein] <=> 3-Oxoacyl-[acyl-carrier protein] + CO2 + Acyl-carrier protein (R02768, EC 2.3.1.179, 2.3.1.41). Catalysed by 3-oxoacyl-[acyl-carrier-protein] synthase I: RA178_01835, fabB; 3-oxoacyl-[acyl-carrier-protein] synthase II: RA178_01820, fabF.

Other genes on the map:
  ccoN (RA178_11635): cytochrome-c oxidase, cbb3-type subunit I [K00404; EC 7.1.1.9]
  ccoO (RA178_11640): cytochrome-c oxidase, cbb3-type subunit II [K00405]
  ccoP (RA178_11650): cytochrome-c oxidase, cbb3-type subunit III [K00406]
  RA178_11645: CcoQ/FixQ family Cbb3-type cytochrome c oxidase assembly chaperone [K00407]
  petA (RA178_18985): ubiquinol-cytochrome c reductase iron-sulfur subunit [K00411; EC 7.1.1.8]
  RA178_18980: cytochrome bc complex cytochrome b subunit [K00412]
  RA178_18975: cytochrome c1 [K00413]
  cydX (RA178_07060): cytochrome bd-I oxidase subunit CydX [K00424; EC 7.1.1.7]
  RA178_00940: fatty acid desaturase [K00507; EC 1.14.19.1]
  atpB (RA178_22060): F0F1 ATP synthase subunit A [K02108]
  atpF (RA178_22050): F0F1 ATP synthase subunit B [K02109]
  atpE (RA178_22055): F0F1 ATP synthase subunit C [K02110]
  atpA (RA178_22040): F0F1 ATP synthase subunit alpha [K02111; EC 7.1.2.2, 7.2.2.1]
  atpD (RA178_22030): F0F1 ATP synthase subunit beta [K02112; EC 7.1.2.2, 7.2.2.1]
  atpH (RA178_22045): F0F1 ATP synthase subunit delta [K02113]
  RA178_22025: F0F1 ATP synthase subunit epsilon [K02114]
  atpG (RA178_22035): F0F1 ATP synthase subunit gamma [K02115]
  RA178_21305: cytochrome c oxidase assembly protein [K02258]
  ctaD (RA178_21300): cytochrome c oxidase subunit I [K02274; EC 7.1.1.9]
  coxB (RA178_21295): cytochrome c oxidase subunit II [K02275; EC 7.1.1.9]
  RA178_21310: cytochrome c oxidase subunit 3 [K02276; EC 7.1.1.9]
  cyoC (RA178_21485): cytochrome o ubiquinol oxidase subunit III [K02299]
  cyoD (RA178_21490): cytochrome o ubiquinol oxidase subunit IV [K02300]
  RA178_02145: penicillin-binding transpeptidase domain-containing protein [K03587; EC 3.4.16.4]
  mtgA (RA178_04475): monofunctional biosynthetic peptidoglycan transglycosylase [K03814; EC 2.4.99.28]
  RA178_16625: NAD(P)/FAD-dependent oxidoreductase [K03885; EC 1.6.5.9]
  mrcB (RA178_18880): penicillin-binding protein 1B [K05365; EC 2.4.99.28, 3.4.16.4]
  RA178_20795: PBP1A family penicillin-binding protein [K05366; EC 2.4.99.28, 3.4.16.4]
  mrdA (RA178_05190): penicillin-binding protein 2 [K05515; EC 3.4.16.4]
  RA178_05170: serine hydrolase [K07258; EC 3.4.16.4]
  dacB (RA178_11195): D-alanyl-D-alanine carboxypeptidase/D-alanyl-D-alanine-endopeptidase [K07259; EC 3.4.16.4, 3.4.21.-]
  RA178_05750: SCP2 sterol-binding domain-containing protein [K24843]

The pathway described above: Metabolic pathways - Shewanella oncorhynchi
KEGG pathway sog01100

Modules complete in this genome:
  Valine/isoleucine biosynthesis, pyruvate => valine / 2-oxobutanoate => isoleucine (M00019)
  Serine biosynthesis, glycerate-3P => serine (M00020)
  Cysteine biosynthesis, serine => cysteine (M00021)
  Shikimate pathway, phosphoenolpyruvate + erythrose-4P => chorismate (M00022)
  Tryptophan biosynthesis, chorismate => tryptophan (M00023)
  Phenylalanine biosynthesis, chorismate => phenylpyruvate => phenylalanine (M00024)
  Tyrosine biosynthesis, chorismate => HPP => tyrosine (M00025)
  GABA (gamma-Aminobutyrate) shunt (M00027)
  Riboflavin biosynthesis, plants and bacteria, GTP => riboflavin/FMN/FAD (M00125)
  Tetrahydrofolate biosynthesis, GTP => THF (M00126)
  Histidine biosynthesis, PRPP => histidine (M00026)
  Thiamine biosynthesis, prokaryotes, AIR (+ DXP/tyrosine) => TMP/TPP (M00127)
  De novo purine biosynthesis, PRPP + glutamine => IMP (M00048)
  Adenine ribonucleotide biosynthesis, IMP => ADP,ATP (M00049)
  Guanine ribonucleotide biosynthesis, IMP => GDP,GTP (M00050)
  Pyrimidine ribonucleotide biosynthesis, UMP => UDP/UTP,CDP/CTP (M00052)
  Cytochrome c oxidase, cbb3-type (M00156)
  Deoxyribonucleotide biosynthesis, ADP/GDP/CDP/UDP => dATP/dGTP/dCTP/dUTP (M00053)
  Leucine degradation, leucine => acetoacetate + acetyl-CoA (M00036)
  beta-Oxidation, acyl-CoA synthesis (M00086)
  KDO2-lipid A biosynthesis, Raetz pathway, LpxL-LpxM type (M00060)
  CMP-KDO biosynthesis, ribulose-5P => CMP-KDO (M00063)
  C1-unit interconversion, prokaryotes (M00140)
  Cytochrome bd ubiquinol oxidase (M00153)
  Tyrosine degradation, tyrosine => homogentisate (M00044)
  Histidine degradation, histidine => N-formiminoglutamate => glutamate (M00045)
  Succinate dehydrogenase, prokaryotes (M00149)
  Citrate cycle, first carbon oxidation, oxaloacetate => 2-oxoglutarate (M00010)
  Citrate cycle, second carbon oxidation, 2-oxoglutarate => oxaloacetate (M00011)
  Glyoxylate cycle (M00012)
  Glycolysis, core module involving three-carbon compounds (M00002)
  Gluconeogenesis, oxaloacetate => fructose-6P (M00003)
  Pentose phosphate pathway (Pentose phosphate cycle) (M00004)
  PRPP biosynthesis, ribose-5P => PRPP (M00005)
  Pentose phosphate pathway, oxidative phase, glucose-6P => ribulose-5P (M00006)
  NAD biosynthesis, aspartate => quinolinate => NAD (M00115)
  Menaquinone biosynthesis, chorismate (+ polyprenyl-PP) => menaquinol (M00116)
  Ubiquinone biosynthesis, prokaryotes, chorismate (+ polyprenyl-PP) => ubiquinol (M00117)
  Glutathione biosynthesis, glutamate => glutathione (M00118)
  Pentose phosphate pathway, non-oxidative phase, fructose-6P => ribose-5P (M00007)
  Entner-Doudoroff pathway, glucose-6P => glyceraldehyde-3P + pyruvate (M00008)
  Citrate cycle (TCA cycle, Krebs cycle) (M00009)
  Proline biosynthesis, glutamate => proline (M00015)
  Lysine biosynthesis, succinyl-DAP pathway, aspartate => lysine (M00016)
  Methionine biosynthesis, aspartate => homoserine => methionine (M00017)
  Threonine biosynthesis, aspartate => homoserine => threonine (M00018)
  Coenzyme A biosynthesis, pantothenate => CoA (M00120)
  Heme biosynthesis, plants and bacteria, glutamate => heme (M00121)
  Cobalamin biosynthesis, cobyrinate a,c-diamide => cobalamin (M00122)
  Biotin biosynthesis, pimeloyl-ACP/CoA => biotin (M00123)
  Pyridoxal phosphate biosynthesis, erythrose-4P => pyridoxal-P (M00124)
  Assimilatory sulfate reduction, sulfate => H2S (M00176)
  Cytochrome bc1 complex respiratory unit (M00151)
  Cytochrome c oxidase, prokaryotes (M00155)
  UDP-Glc biosynthesis, Glc => UDP-Glc (M00549)
  Betaine biosynthesis, choline => betaine (M00555)
  Glycine cleavage system (M00621)
  Cytochrome o ubiquinol oxidase (M00417)
  Isoleucine biosynthesis, threonine => 2-oxobutanoate => isoleucine (M00570)
  F-type ATPase, prokaryotes and chloroplasts (M00157)
  Phosphate acetyltransferase-acetate kinase pathway, acetyl-CoA => acetate (M00579)
  Leucine biosynthesis, 2-oxoisovalerate => 2-oxoisocaproate (M00432)
  Fatty acid biosynthesis, elongation (M00083)
  CAM (Crassulacean acid metabolism), dark (M00168)
  Pyruvate oxidation, pyruvate => acetyl-CoA (M00307)
  beta-Oxidation (M00087)
  Phosphatidylethanolamine (PE) biosynthesis, PA => PS => PE (M00093)
  Arginine biosynthesis, ornithine => arginine (M00844)
  dTDP-L-Rha biosynthesis, Glc-1P => dTDP-L-Rha (M00793)
  Glycogen biosynthesis, glucose-1P => glycogen/starch (M00854)
  Lipoic acid biosynthesis, plants and bacteria, octanoyl-ACP => dihydrolipoyl-E2/H (M00881)
  Molybdenum cofactor biosynthesis, GTP => molybdenum cofactor (M00880)
  Pyrimidine deoxyribonucleotide biosynthesis, UDP => dTTP (M00938)
  Proline degradation, proline => glutamate (M00970)
  UDP-GlcNAc biosynthesis, prokaryotes, Fru-6P => UDP-GlcNAc (M00909)
  Ubiquinone biosynthesis, O2-independent, prokaryotes, chorismate (+ polyprenyl-PP) => ubiquinol (M00989)
  UDP-MurNAc biosynthesis, Fru-6P => UDP-MurNAc (M00995)
  UDP-GlcA/GalA biosynthesis, UDP-Glc => UDP-GlcA => UDP-GalA (M00999)
  UDP-MurNAc biosynthesis, anhMurNAc => UDP-MurNAc (M00996)
  Methylcitrate cycle (M00982)
